One subsystem of SsalmonicidaATCC50377 (maureencarey/paradigm), a genome-scale metabolic model of an organism or community that the file does not name: 12 reactions and 15 genes.
The model file names no subsystems; reactions are grouped by the subsystem or pathway that their identifiers have in BiGG, VMH, KEGG or MetaCyc, so a group may be only a fragment of its pathway.

reaction | equation | compartment | EC | gene rule | PMID
Alanyl aminopeptidase (cys-gly) | Cys Gly + H2O → L-Cysteine + Glycine | cytosol | 3.4.13.-, 3.4.11.1, 3.4.11.23, 3.4.13.18, 3.4.11.2 | SS50377_13611-t26_1-p1 or SS50377_15464-t26_1-p1 or SS50377_15482-t26_1-p1 or SS50377_16941-t26_1-p1 | -
Cysteine Desulfhydrase | L-Cysteine + H2O → Hydrogen sulfide + Ammonium + Pyruvate | cytosol | 4.4.1.28, 4.4.1.1, 4.4.1.8 | SS50377_10178-t26_1-p1 or SS50377_10831-t26_1-p1 or SS50377_10844-t26_1-p1 | -
Cysteine synthase | O-Acetyl-L-serine + Hydrogen sulfide → Acetate + L-Cysteine | cytosol | 2.5.1.65, 2.5.1.47 | SS50377_14395-t26_1-p1 | -
Cysteine transaminase | 2-Oxoglutarate + L-Cysteine → L-Glutamate + Mercaptopyruvate | cytosol | 2.6.1.3, 2.6.1.1 | - | -
3-mercaptopyruvate sulfurtransferase | Hydrogen cyanide + Mercaptopyruvate → H+ + Pyruvate + Thiocyanate | cytosol | 2.8.1.2 | SS50377_15487-t26_1-p1 | -
Cysteine synthase | O-Acetyl-L-serine + Hydrogen sulfide → Acetate + L-Cysteine + H+ | cytosol | 2.5.1.65, 2.5.1.47 | SS50377_11006-t26_1-p1 or SS50377_14395-t26_1-p1 or SS50377_16792-t26_1-p1 | -
Sulfate adenyltransferase | ATP + GTP + H2O + Sulfate → Adenosine 5'-phosphosulfate + GDP + Phosphate + Diphosphate | cytosol | 2.7.7.4 | SS50377_16931-t26_1-p1 or SS50377_16935-t26_1-p1 or SS50377_16938-t26_1-p1 | -
Adenylyl-sulfate kinase | Adenosine 5'-phosphosulfate + ATP → ADP + H+ + 3'-Phosphoadenylyl sulfate | cytosol | 2.7.1.25 | SS50377_16935-t26_1-p1 | -
Serine O-acetyltransferase | Acetyl-CoA + L-Serine → O-Acetyl-L-serine + CoA | cytosol | 2.3.1.30 | SS50377_17717-t26_1-p1 | -
O-acetyl-L-serine sulfhydrylase | O-Acetyl-L-serine + Thiosulfate → Acetate + S-Sulfo-L-cysteine | cytosol | 2.5.1.47 | SS50377_14395-t26_1-p1 | -
Cysteine synthase  Thiosulfate | O-Acetyl-L-serine + Reduced thioredoxin + Thiosulfate → Acetate + L-Cysteine + H+ + Sulfite + Oxidized thioredoxin | cytosol | 4.2.99.8, 2.5.1.49, 2.5.1.47 | SS50377_14395-t26_1-p1 | -
L-Cysteate:2-oxoglutarate aminotransferase | L-Cysteate + 2-Oxoglutarate → 3-Sulfopyruvate + L-Glutamate | cytosol | 2.6.1.1 | - | -

Genes: SS50377_14395-t26_1-p1, SS50377_13611-t26_1-p1, SS50377_15464-t26_1-p1, SS50377_15482-t26_1-p1, SS50377_16941-t26_1-p1, SS50377_11006-t26_1-p1, SS50377_16792-t26_1-p1, SS50377_16931-t26_1-p1, SS50377_16935-t26_1-p1, SS50377_16938-t26_1-p1, SS50377_17717-t26_1-p1, SS50377_10178-t26_1-p1, SS50377_10831-t26_1-p1, SS50377_10844-t26_1-p1, SS50377_15487-t26_1-p1

Subsystem: Cysteine Metabolism